Fluorobenzoate degradation in Staphylococcus haemolyticus
Subsystem of 1283.78 (emmamglass/ProbioticsAndWomensHealth), a genome-scale metabolic model of Staphylococcus haemolyticus. It holds 7 reactions and 2 genes.
The model file names no subsystems; reactions are grouped by the subsystem or pathway that their identifiers have in BiGG, VMH, KEGG or MetaCyc, so a group may be only a fragment of its pathway.
Identifiers like hak:KO116_00234 are KEGG genes, often of other species, which seem to stand in for this genome's matching genes.

reaction | equation | compartment | EC | gene rule | PMID
rxn07898_c: 4-fluorobenzoate,NADH:oxygen oxidoreductase (1,2-hydroxylating) | 4-Fluorobenzoate + NADH + O2 + H+ ⇌ 4-Fluorocyclohexadiene-cis,cis-1,2-diol-1-carboxylate + NAD | cytosol | 1.14.12.10 | hak:KO116_00234 | -
rxn07889_c: 2-fluorobenzoate,NADH:oxygen oxidoreductase (1,2-hydroxylating) | 2-Fluorobenzoate + NADH + O2 + H+ ⇌ 2-Fluorocyclohexadiene-cis,cis-1,2-diol-1-carboxylate + NAD | cytosol | 1.14.12.10 | hak:KO116_00234 | -
rxn07896_c: 3-fluorobenzoate,NADH:oxygen oxidoreductase (1,2-hydroxylating) | 3-Fluorobenzoate + NADH + O2 + H+ ⇌ 3-Fluorocyclohexadiene-cis,cis-1,2-diol-1-carboxylate + NAD | cytosol | 1.14.12.10 | hak:KO116_00234 | -
rxn07890_c: 2-fluorobenzoate,NADH:oxygen oxidoreductase (1,2-hydroxylating) | NADH + O2 + H+ + 2-Fluorobenzoate ⇌ 6-Fluorocyclohexadiene-cis,cis-1,2-diol-1-carboxylate + NAD | cytosol | 1.14.12.10 | hak:KO116_00234 | -
rxn07897_c: 3-fluorobenzoate,NADH:oxygen oxidoreductase (1,2-hydroxylating) | NADH + O2 + H+ + 3-Fluorobenzoate ⇌ 5-Fluorocyclohexadiene-cis,cis-1,2-diol-1-carboxylate + NAD | cytosol | 1.14.12.10 | hak:KO116_00234 | -
rxn07908_c: 5-fluoromuconolactone lactonohydrolase | 5-Fluoromuconolactone + H2O ⇌ F- + 2 H+ + Maleylacetate | cytosol | 3.1.1.45 | llu:AKJ09_01258 | -
rxn07909_c: 4-fluoromuconolactone lactonohydrolase | 4-Fluoromuconolactone + H2O ⇌ 2 H+ + F- + Maleylacetate | cytosol | 3.1.1.45 | llu:AKJ09_01258 | -